KBase model GCF_000439455.1: Exchange and demand reactions
Organism: Spiroplasma diminutum CUAS-1
62 reactions.

Boundary reactions, extracellular space, leaves the system: CELB; Gly-Gln; CO2; L-Arginine; Gly-Tyr; Gly-Phe; Ornithine; ala-L-asp-L; Thyminose; Gly-Leu; Gly-Cys; ala-L-glu-L; Salicin; Sorbitol; Dulcose; D-Mannose; Hg2+; gly-glu-L; D-Mannitol; Sucrose; met-L-ala-L; Maltose; HYXN; Ala-His; Uracil; Ursin; Gly-Met; Cys-Gly; Spermidine; Formate; ala-L-Thr-L; D-Ribose; Ala-Gln; Cd2+; gly-pro-L; L-alanylglycine; Ala-Leu; gly-asn-L; GLUM; gly-asp-L; Putrescine; Pb; N-Acetyl-D-glucosamine; TRHL; D-Fructose.
Boundary reactions, extracellular space, both ways: Co2+; Mg; Zn2+; Cl-; Mn2+; fe3; D-Glucose; NH3; Phosphate; Ca2+; K+; O2; H+; H2O; Cu2+; Sulfate.
Boundary reactions, cytosol, leaves the system: Biomass.